One subsystem of 1122921.3 (emmamglass/ProbioticsAndWomensHealth), a genome-scale metabolic model of Paenibacillus massiliensis 2301065 = DSM 16942: 3 reactions and 13 genes.
The model file names no subsystems; reactions are grouped by the subsystem or pathway that their identifiers have in BiGG, VMH, KEGG or MetaCyc, so a group may be only a fragment of its pathway.
Identifiers like ppq:PPSQR21_012830 are KEGG genes, often of other species, which seem to stand in for this genome's matching genes.

1. ALAR, EC 5.1.1.1
   L-Alanine <=> D-Alanine  (cytosol)
   Genes: ppq:PPSQR21_012830 or rrs:RoseRS_2559

2. ALAALAr, EC 6.3.2.4
   2 D-Alanine + ATP => Ala-Ala + ADP + Phosphate + H+  (cytosol)
   Genes: ppy:PPE_02001 or csu:CSUB_C0972 or paih:ASL14_08110 or emt:CPZ25_010890

3. D-Alanine:poly(ribitol phosphate) ligase (AMP-forming), EC 6.1.1.13
   (Ribitol phosphate)n + ATP + D-Alanine <=> O-D-Alanyl-poly(ribitol phosphate) + PPi + AMP + H+  (cytosol)
   Genes: pchi:PC41400_06575 or pbj:VN24_00065 or scu:SCE1572_03220 or paen:P40081_27175 or pbk:Back11_39340 or lmu:LBLM1_10570 or metx:A3862_01335

Subsystem: D-Alanine metabolism